One subsystem of Generated from BioCyc Pathway/Genome Database (bernardnguyen/RetSynth), a genome-scale metabolic model of an organism or community that the file does not name: 14 reactions and 9 genes.

reaction | equation | compartment | EC | gene rule | PMID
GDP-L-galactose phosphorylase | GDP-beta-L-galactose + phosphate => H+ + GDP + beta-L-galactose 1-phosphate | CCO-CYTOSOL | 2.7.7.69 | (AT4G26850) or (AT5G55120) | -
RXNQT-4142 | beta-L-galactose 1-phosphate + H2O => L-galactopyranose + phosphate | CCO-CYTOSOL | 3.1.3.93 | (AT4G39120) or (AT3G02870) or (b0822) or (b3697) or (b2293) or (b3826) | -
rxn07490 | L-galactopyranose + NAD+ => H+ + L-galactono-1,4-lactone + NADH | CCO-CYTOSOL | 1.1.1.316 | (AT4G33670) or () | -
GALACTONOLACTONE-DEHYDROGENASE-RXN-CPD-330/Oxidized-CycA1-cytochromes//ASCORBATE/Reduced-CycA1-cytochromes/PROTON.79. | L-galactono-1,4-lactone + 2 an oxidized CycA1 cytochrome => L-ascorbate + 2 a reduced CycA1 cytochrome + 3 H+ | CCO-CYTOSOL | 1.3.2.3 | - | -
GALACTONOLACTONE-DEHYDROGENASE-RXN-CPD-330/Oxidized-Cyc1-cytochromes//ASCORBATE/Reduced-Cyc1-cytochromes/PROTON.77. | L-galactono-1,4-lactone + 2 an oxidized Cyc1 cytochrome => L-ascorbate + 2 a reduced Cyc1 cytochrome + 3 H+ | CCO-CYTOSOL | 1.3.2.3 | - | -
GALACTONOLACTONE-DEHYDROGENASE-RXN-CPD-330/Cytochromes-CL-Ox//ASCORBATE/Cytochromes-CL-Red/PROTON.63. | L-galactono-1,4-lactone + 2 an oxidized cytochrome cL => L-ascorbate + 2 a reduced cytochrome cL + 3 H+ | CCO-CYTOSOL | 1.3.2.3 | - | -
GALACTONOLACTONE-DEHYDROGENASE-RXN-CPD-330/Oxidized-cytochromes-c553//ASCORBATE/Reduced-cytochromes-c553/PROTON.77. | L-galactono-1,4-lactone + 2 an oxidized cytochrome c-553 => L-ascorbate + 2 a reduced cytochrome c-553 + 3 H+ | CCO-CYTOSOL | 1.3.2.3 | - | -
GALACTONOLACTONE-DEHYDROGENASE-RXN-CPD-330/Cytochromes-C554-Ox//ASCORBATE/Cytochromes-C554-Red/PROTON.67. | L-galactono-1,4-lactone + 2 an oxidized cytochrome c554 => L-ascorbate + 2 a reduced cytochrome c554 + 3 H+ | CCO-CYTOSOL | 1.3.2.3 | - | -
GALACTONOLACTONE-DEHYDROGENASE-RXN-CPD-330/Cytochromes-c3-Oxidized//ASCORBATE/Cytochromes-c3-Reduced/PROTON.73. | L-galactono-1,4-lactone + 2 an oxidized cytochrome c3 => L-ascorbate + 2 a reduced cytochrome c3 + 3 H+ | CCO-CYTOSOL | 1.3.2.3 | - | -
GALACTONOLACTONE-DEHYDROGENASE-RXN-CPD-330/Oxidized-cytochromes-c551//ASCORBATE/Reduced-cytochromes-c551/PROTON.77. | L-galactono-1,4-lactone + 2 an oxidized cytochrome c551 => L-ascorbate + 2 a reduced cytochrome c551 + 3 H+ | CCO-CYTOSOL | 1.3.2.3 | - | -
GALACTONOLACTONE-DEHYDROGENASE-RXN-CPD-330/Cytochromes-C552-Ox//ASCORBATE/Cytochromes-C552-Red/PROTON.67. | L-galactono-1,4-lactone + 2 an oxidized cytochrome c552 => L-ascorbate + 2 a reduced cytochrome c552 + 3 H+ | CCO-CYTOSOL | 1.3.2.3 | - | -
GALACTONOLACTONE-DEHYDROGENASE-RXN-CPD-330/Oxidized-cytochromes-c2//ASCORBATE/Reduced-cytochromes-c2/PROTON.73. | L-galactono-1,4-lactone + 2 an oxidized cytochrome c2 => L-ascorbate + 2 a reduced cytochrome c2 + 3 H+ | CCO-CYTOSOL | 1.3.2.3 | - | -
GALACTONOLACTONE-DEHYDROGENASE-RXN-CPD-330/Oxidized-cytochromes-C4//ASCORBATE/Reduced-cytochromes-C4/PROTON.73. | L-galactono-1,4-lactone + 2 an oxidized cytochrome c4 => L-ascorbate + 2 a reduced cytochrome c4 + 3 H+ | CCO-CYTOSOL | 1.3.2.3 | - | -
GLDHase | L-galactono-1,4-lactone + 2 an oxidized c-type cytochrome => L-ascorbate + 2 a reduced c-type cytochrome + 3 H+ | CCO-CYTOSOL | 1.3.2.3 | - | -

Subsystem: L-ascorbate biosynthesis I (L-galactose pathway)